Cardiolipin Biosynthesis CL(10:0/12:0/14:1(9Z)/28:1(9Z)) (PW003778)

Organism: Saccharomyces cerevisiae S288C
Source: YMDB

Reactions of these enzymes among the pathway's metabolites:
1. PA(10:0/12:0) + Hydrogen Ion + Cytidine triphosphate => Pyrophosphate + CDP-DG(10:0/12:0); enzyme: Phosphatidate cytidylyltransferase (CDS1), Phosphatidate cytidylyltransferase, mitochondrial (TAM41)
2. CDP-DG(10:0/12:0) + Glycerol 3-phosphate => PGP(16:0/16:0) + Hydrogen Ion + Cytidine monophosphate; enzyme: CDP-diacylglycerol--glycerol-3-phosphate 3-phosphatidyltransferase (PGS1)
3. PGP(16:0/16:0) + water => phosphate + PG(16:0/16:0); enzyme: Phosphatidylglycerophosphatase GEP4, mitochondrial (GEP4)
4. PG(16:0/16:0) + CDP-DG(14:1(9Z)/28:1(9Z)) => Cytidine monophosphate + Hydrogen Ion + CL(10:0/12:0/14:1(9Z)/28:1(9Z)); enzyme: Cardiolipin synthase (CRD1)
5. CL(10:0/12:0/14:1(9Z)/28:1(9Z)) => 1-MLCL(0:0/10:0/12:0/14:1(9Z)); enzyme: Cld1p (N1P9W4)
6. 2-MLCL(10:0/12:0/14:1(9Z)/0:0) => CL(10:0/12:0/14:1(9Z)/28:1(9Z)); enzyme: Taz1p (N1NWI7)

Proteins:
Probable 1-acyl-sn-glycerol-3-phosphate acyltransferase (SLC1, YDL052C, P33333); Glycerol-3-phosphate O-acyltransferase 1 (GPT1, YBL011W, P32784); Glycerol-3-phosphate O-acyltransferase 2 (GPT2, YKR067W, P36148); Lysophospholipid acyltransferase (ALE1, YOR175C, Q08548); CDP-diacylglycerol--glycerol-3-phosphate 3-phosphatidyltransferase (PGS1, YCL004W, P25578); Phosphatidate cytidylyltransferase (CDS1, YBR029C, P38221); Cardiolipin synthase (CRD1, YDL142C, Q07560); Lipase 5 (TGL5, YOR081C, Q12043); Lipase 4 (TGL4, YKR089C, P36165); Phosphatidylglycerophosphatase GEP4, mitochondrial (GEP4, YHR100C, P38812); Taz1p (N1NWI7); Cld1p (N1P9W4); Mitochondrial distribution and morphology protein 35 (MDM35, YKL053C-A, O60200); Mitochondrial distribution and morphology protein 10 (MDM10, YAL010C, P18409); Maintenance of mitochondrial morphology protein 1 (MMM1, YLL006W, P41800); Mitochondrial distribution and morphology protein 34 (MDM34, YGL219C, P53083); Phosphatidate cytidylyltransferase, mitochondrial (TAM41, YGR046W, P53230); Protein UPS1, mitochondrial (UPS1, YLR193C, Q05776); Lysophosphatidic acid:oleoyl-CoA acyltransferase 1 (LOA1, YPR139C, Q06508); Mitochondrial distribution and morphology protein 12 (MDM12, YOL009C, Q92328)

Metabolites:
Coenzyme A; Glycerol 3-phosphate; Pyrophosphate; LPA(16:0/0:0); Cytidine triphosphate; Palmityl-CoA; Dihydroxyacetone phosphate; Cytidine monophosphate; NADPH; NADP; hexadec-2-enoyl-CoA; palmitoyl-CoA; hydron; water; phosphate; PA(16:0/16:1(9Z)); CL(10:0/12:0/14:1(9Z)/28:1(9Z)); 1-MLCL(0:0/10:0/12:0/14:1(9Z)); 2-MLCL(10:0/12:0/14:1(9Z)/0:0); CDP-DG(10:0/12:0); CDP-DG(14:1(9Z)/28:1(9Z)); PA(10:0/12:0); PGP(16:0/16:0); PG(16:0/16:0); Glycerone phosphate